faecalibacterium_taiwanense (brovolia/bacmodel): streptorubin B biosynthesis
Organism: Faecalibacterium taiwanense
77 reactions and 4 genes.

reaction | equation | compartment | EC | gene rule | PMID
Dodecanoyl-[acyl-carrier protein]:malonyl-CoA C-acyltransferase(decarboxylating, oxoacyl- and enoyl-reducing) | H+ + NADH + (2E)-Dodecenoyl-[acp] → NAD + Dodecanoyl-ACP | cytosol | 1.3.1.9 | scaffold2_size492260_162 | -
dodecanoyl-[acyl-carrier-protein]:malonyl-[acyl-carrier-protein] C-acyltransferase (decarboxylating) | H+ + Dodecanoyl-ACP + Malonyl-acyl-carrierprotein- → CO2 + 3-oxotetradecanoyl-acp + ACP | cytosol | 2.3.1.179, 2.3.1.41 | scaffold2_size492260_158 or scaffold2_size492260_163 | -
(3R)-3-Hydroxytetradecanoyl-[acyl-carrier-protein]:NADP+ oxidoreductase | NADP + HMA ⇌ H+ + NADPH + 3-oxotetradecanoyl-acp | cytosol | 1.1.1.100 | scaffold2_size492260_159 | -
acetyl-CoA:[acyl-carrier-protein] S-acetyltransferase | Acetyl-CoA + ACP ⇌ CoA + Acetyl-ACP | cytosol | 2.3.1.180 | scaffold2_size492260_163 | -
Acyl-[acyl-carrier-protein]:malonyl-[acyl-carrier-protein] C-acyltransferase (decarboxylating) | H+ + Malonyl-acyl-carrierprotein- + Acetyl-ACP → CO2 + Acetoacetyl-ACP + ACP | cytosol | 2.3.1.179, 2.3.1.41 | scaffold2_size492260_158 or scaffold2_size492260_163 | -
(3R)-3-Hydroxybutanoyl-[acyl-carrier protein]:NADP+ oxidoreductase | NADP + (R)-3-Hydroxybutanoyl-[acyl-carrier protein] ⇌ H+ + NADPH + Acetoacetyl-ACP | cytosol | 1.1.1.100 | scaffold2_size492260_159 | -
(3R)-3-Hydroxybutanoyl-[acyl-carrier-protein] hydro-lyase | (R)-3-Hydroxybutanoyl-[acyl-carrier protein] → H2O + But-2-enoyl-[acyl-carrier protein] | cytosol | 4.2.1.59 | - | -
Butyryl-[acyl-carrier protein]:malonyl-CoA C-acyltransferase(decarboxylating, oxoacyl- and enoyl-reducing) | H+ + NADH + But-2-enoyl-[acyl-carrier protein] → NAD + Butyryl-ACP | cytosol | 1.3.1.9 | scaffold2_size492260_162 | -
butyryl-[acyl-carrier protein]:malonyl-[acyl-carrier-protein] C-acyltransferase (decarboxylating) | H+ + Butyryl-ACP + Malonyl-acyl-carrierprotein- → CO2 + 3-Oxohexanoyl-[acp] + ACP | cytosol | 2.3.1.179, 2.3.1.41 | scaffold2_size492260_158 or scaffold2_size492260_163 | -
(3R)-3-Hydroxyhexanoyl-[acyl-carrier-protein]:NADP+ oxidoreductase | NADP + D-3-Hydroxyhexanoyl-[acp] ⇌ H+ + NADPH + 3-Oxohexanoyl-[acp] | cytosol | 1.1.1.100 | scaffold2_size492260_159 | -
3-hydroxyacyl-[acyl-carrier-protein] dehydratase (n-C4:0) | (R)-3-Hydroxyacyl-[acyl-carrier protein] ⇌ H2O + But-2-enoyl-[acyl-carrier protein] | cytosol | 4.2.1.59 | - | -
(3R)-3-Hydroxybutanoyl-[acyl-carrier-protein] hydro-lyase | D-3-Hydroxyhexanoyl-[acp] ⇌ H2O + (2E)-Hexenoyl-[acp] | cytosol | 4.2.1.59 | - | -
Hexanoyl-[acyl-carrier protein]:malonyl-CoA C-acyltransferase(decarboxylating, oxoacyl- and enoyl-reducing) | H+ + NADH + (2E)-Hexenoyl-[acp] → NAD + Hexanoyl-ACP | cytosol | 1.3.1.9 | scaffold2_size492260_162 | -
hexanoyl-[acyl-carrier protein]:malonyl-[acyl-carrier-protein] C-acyltransferase (decarboxylating) | H+ + Hexanoyl-ACP + Malonyl-acyl-carrierprotein- → CO2 + 3-oxooctanoyl-acp + ACP | cytosol | 2.3.1.179, 2.3.1.41 | scaffold2_size492260_158 or scaffold2_size492260_163 | -
(3R)-3-Hydroxyoctanoyl-[acyl-carrier-protein]:NADP+ oxidoreductase | NADP + (R)-3-Hydroxyoctanoyl-[acyl-carrier protein] ⇌ H+ + NADPH + 3-oxooctanoyl-acp | cytosol | 1.1.1.100 | scaffold2_size492260_159 | -
(3R)-3-Hydroxypalmitoyl-[acyl-carrier-protein] hydro-lyase | R-3-hydroxypalmitoyl-acyl-carrierprotein- ⇌ H2O + (2E)-Hexadecenoyl-[acp] | cytosol | 4.2.1.59 | - | -
Hexadecanoyl-[acyl-carrier protein]:malonyl-CoA C-acyltransferase(decarboxylating, oxoacyl- and enoyl-reducing) | H+ + NADH + (2E)-Hexadecenoyl-[acp] → NAD + hexadecanoyl-acp | cytosol | 1.3.1.9 | scaffold2_size492260_162 | -
trans hexadecenoyl-[acp] reductase | H+ + NADH + (2E)-Hexadecenoyl-[acp] → NAD + Palmitoyl-ACP | cytosol | 1.3.1.9 | scaffold2_size492260_162 | -
3-oxoacyl-[acyl-carrier-protein] synthase (n-C18:0) | H+ + Malonyl-acyl-carrierprotein- + Palmitoyl-ACP → CO2 + ACP + 3-Oxooctadecanoyl-[acyl-carrier protein] | cytosol | 2.3.1.179, 2.3.1.41 | scaffold2_size492260_158 | -
3-oxoacyl-[acyl-carrier-protein] reductase (n-C18:0) | H+ + NADPH + 3-Oxooctadecanoyl-[acyl-carrier protein] ⇌ NADP + R-3-Hydroxyoctadecanoyl-acyl-carrierprotein- | cytosol | 1.1.1.100 | scaffold2_size492260_159 | -
3-hydroxyacyl-[acyl-carrier-protein] dehydratase (n-C18:0) | R-3-Hydroxyoctadecanoyl-acyl-carrierprotein- → H2O + trans-octadec-2-enoyl-[acyl-carrier protein] | cytosol | 4.2.1.59 | - | -
(3R)-3-Hydroxybutanoyl-[acyl-carrier-protein] hydro-lyase | (R)-3-Hydroxyoctanoyl-[acyl-carrier protein] → H2O + (2E)-Octenoyl-[acp] | cytosol | 4.2.1.59 | - | -
Octanoyl-[acyl-carrier protein]:malonyl-CoA C-acyltransferase(decarboxylating, oxoacyl- and enoyl-reducing) | H+ + NADH + (2E)-Octenoyl-[acp] → NAD + Octanoyl-ACP | cytosol | 1.3.1.9 | scaffold2_size492260_162 | -
Octanoyl-[acyl-carrier protein]:malonyl-[acyl-carrier-protein] C-acyltransferase (decarboxylating) | H+ + Octanoyl-ACP + Malonyl-acyl-carrierprotein- → CO2 + 3-oxodecanoyl-acp + ACP | cytosol | 2.3.1.179, 2.3.1.41 | scaffold2_size492260_158 or scaffold2_size492260_163 | -
(3R)-3-Hydroxydecanoyl-[acyl-carrier-protein]:NADP+ oxidoreductase | H+ + NADPH + 3-oxodecanoyl-acp → NADP + (R)-3-Hydroxydecanoyl-[acyl-carrier protein] | cytosol | 1.1.1.100 | scaffold2_size492260_159 | -
(3R)-3-Hydroxybutanoyl-[acyl-carrier-protein] hydro-lyase | (R)-3-Hydroxydecanoyl-[acyl-carrier protein] ⇌ H2O + (2E)-Decenoyl-[acp] | cytosol | 4.2.1.59 | - | -
Decanoyl-[acyl-carrier protein]:malonyl-CoA C-acyltransferase(decarboxylating, oxoacyl- and enoyl-reducing) | H+ + NADH + (2E)-Decenoyl-[acp] → NAD + Decanoyl-ACP | cytosol | 1.3.1.9 | scaffold2_size492260_162 | -
Decanoyl-[acyl-carrier protein]:malonyl-[acyl-carrier-protein] C-acyltransferase (decarboxylating) | H+ + Decanoyl-ACP + Malonyl-acyl-carrierprotein- → CO2 + 3-oxododecanoyl-acp + ACP | cytosol | 2.3.1.179, 2.3.1.41 | scaffold2_size492260_158 or scaffold2_size492260_163 | -
(3R)-3-Hydroxydodecanoyl-[acyl-carrier-protein]:NADP+ oxidoreductase | NADP + D-3-Hydroxydodecanoyl-[acp] ⇌ H+ + NADPH + 3-oxododecanoyl-acp | cytosol | 1.1.1.100 | scaffold2_size492260_159 | -
(3R)-3-Hydroxypalmitoyl-[acyl-carrier-protein] hydro-lyase | HMA ⇌ H2O + (2E)-Tetradecenoyl-[acp] | cytosol | 4.2.1.59 | - | -
Tetradecanoyl-[acyl-carrier protein]:malonyl-CoA C-acyltransferase(decarboxylating, oxoacyl- and enoyl-reducing) | H+ + NADH + (2E)-Tetradecenoyl-[acp] → NAD + Myristoyl-ACP | cytosol | 1.3.1.9 | scaffold2_size492260_162 | -
Tetradecanoyl-[acyl-carrier protein]:malonyl-[acyl-carrier-protein] C-acyltransferase (decarboxylating) | H+ + Myristoyl-ACP + Malonyl-acyl-carrierprotein- → CO2 + 3-oxohexadecanoyl-acp + ACP | cytosol | 2.3.1.179, 2.3.1.41 | scaffold2_size492260_158 or scaffold2_size492260_163 | -
(3R)-3-Hydroxypalmitoyl-[acyl-carrier-protein]:NADP+ oxidoreductase | NADP + R-3-hydroxypalmitoyl-acyl-carrierprotein- ⇌ H+ + NADPH + 3-oxohexadecanoyl-acp | cytosol | 1.1.1.100 | scaffold2_size492260_159 | -
4-methyl-3-oxo-hexanoyl-ACP:NADP+ oxidoreductase | H+ + NADPH + 4-methyl-3-oxo-hexanoyl-ACP ⇌ NADP + 4-methyl-3-hydroxy-hexanoyl-ACP | cytosol | 1.1.1.100 | scaffold2_size492260_159 | -
6-methyl-3-oxo-octanoyl-ACP:NADP+ oxidoreductase | H+ + NADPH + 6-methyl-3-oxo-octanoyl-ACP ⇌ NADP + 6-methyl-3-hydroxy-octanoyl-ACP | cytosol | 1.1.1.100 | scaffold2_size492260_159 | -
8-methyl-3-oxo-decanoyl-ACP:NADP+ oxidoreductase | H+ + NADPH + 8-methyl-3-oxo-decanoyl-ACP ⇌ NADP + 8-methyl-3-hydroxy-decanoyl-ACP | cytosol | 1.1.1.100 | scaffold2_size492260_159 | -
10-methyl-3-oxo-dodecanoyl-ACP:NADP+ oxidoreductase | H+ + NADPH + 10-methyl-3-oxo-dodecanoyl-ACP ⇌ NADP + 10-methyl-3-hydroxy-dodecanoyl-ACP | cytosol | 1.1.1.100 | scaffold2_size492260_159 | -
12-methyl-3-oxo-tetra-decanoyl-ACP:NADP+ oxidoreductase | H+ + NADPH + 12-methyl-3-oxo-tetra-decanoyl-ACP ⇌ NADP + 12-methyl-3-hydroxy-tetra-decanoyl-ACP | cytosol | 1.1.1.100 | scaffold2_size492260_159 | -
14-methyl-3-oxo-hexa-decanoyl-ACP:NADP+ oxidoreductase | H+ + NADPH + 14-methyl-3-oxo-hexa-decanoyl-ACP ⇌ NADP + 14-methyl-3-hydroxy-hexa-decanoyl-ACP | cytosol | 1.1.1.100 | scaffold2_size492260_159 | -
5-methyl-3-oxo-hexanoyl-ACP:NADP+ oxidoreductase | H+ + NADPH + 5-methyl-3-oxo-hexanoyl-ACP ⇌ NADP + 5-methyl-3-hydroxy-hexanoyl-ACP | cytosol | 1.1.1.100 | scaffold2_size492260_159 | -
7-methyl-3-oxo-octanoyl-ACP:NADP+ oxidoreductase | H+ + NADPH + 7-methyl-3-oxo-octanoyl-ACP ⇌ NADP + 7-methyl-3-hydroxy-octanoyl-ACP | cytosol | 1.1.1.100 | scaffold2_size492260_159 | -
9-methyl-3-oxo-decanoyl-ACP:NADP+ oxidoreductase | H+ + NADPH + 9-methyl-3-oxo-decanoyl-ACP ⇌ NADP + 9-methyl-3-hydroxy-decanoyl-ACP | cytosol | 1.1.1.100 | scaffold2_size492260_159 | -
11-methyl-3-oxo-dodecanoyl-ACP:NADP+ oxidoreductase | H+ + NADPH + 11-methyl-3-oxo-dodecanoyl-ACP ⇌ NADP + 11-methyl-3-hydroxy-dodecanoyl-ACP | cytosol | 1.1.1.100 | scaffold2_size492260_159 | -
13-methyl-3-oxo-tetra-decanoyl-ACP:NADP+ oxidoreductase | H+ + NADPH + 13-methyl-3-oxo-tetra-decanoyl-ACP ⇌ NADP + 13-methyl-3-hydroxy-tetra-decanoyl-ACP | cytosol | 1.1.1.100 | scaffold2_size492260_159 | -
15-methyl-3-oxo-hexa-decanoyl-ACP:NADP+ oxidoreductase | H+ + NADPH + 15-methyl-3-oxo-hexa-decanoyl-ACP ⇌ NADP + 15-methyl-3-hydroxy-hexa-decanoyl-ACP | cytosol | 1.1.1.100 | scaffold2_size492260_159 | -
4-methyl-3-oxo-pentanoyl-ACP:NADP+ oxidoreductase | H+ + NADPH + 4-methyl-3-oxo-pentanoyl-ACP ⇌ NADP + 4-methyl-3-hydroxy-pentanoyl-ACP | cytosol | 1.1.1.100 | scaffold2_size492260_159 | -
6-methyl-3-oxo-heptanoyl-ACP:NADP+ oxidoreductase | H+ + NADPH + 6-methyl-3-oxo-heptanoyl-ACP ⇌ NADP + 6-methyl-3-hydroxy-heptanoyl-ACP | cytosol | 1.1.1.100 | scaffold2_size492260_159 | -
8-methyl-3-oxo-nonanoyl-ACP:NADP+ oxidoreductase | H+ + NADPH + 8-methyl-3-oxo-nonanoyl-ACP ⇌ NADP + 8-methyl-3-hydroxy-nonanoyl-ACP | cytosol | 1.1.1.100 | scaffold2_size492260_159 | -
10-methyl-3-oxo-undecanoyl-ACP:NADP+ oxidoreductase | H+ + NADPH + 10-methyl-3-oxo-undecanoyl-ACP ⇌ NADP + 10-methyl-3-hydroxy-undecanoyl-ACP | cytosol | 1.1.1.100 | scaffold2_size492260_159 | -
12-methyl-3-oxo-tridecanoyl-ACP:NADP+ oxidoreductase | H+ + NADPH + 12-methyl-3-oxo-tridecanoyl-ACP ⇌ NADP + 12-methyl-3-hydroxy-tridecanoyl-ACP | cytosol | 1.1.1.100 | scaffold2_size492260_159 | -
14-methyl-3-oxo-pentadecanoyl-ACP:NADP+ oxidoreductase | H+ + NADPH + 14-methyl-3-oxo-pentadecanoyl-ACP ⇌ NADP + 14-methyl-3-hydroxy-pentadecanoyl-ACP | cytosol | 1.1.1.100 | scaffold2_size492260_159 | -
3-Hydroxyoctodecanoyl-ACP:NADP+ oxidoreductase | H+ + NADPH + 3-Oxooctodecanoyl-ACP ⇌ NADP + 3-Hydroxyoctodecanoyl-ACP | cytosol | 1.1.1.100 | scaffold2_size492260_159 | -
acyl-[acyl-carrier-protein]:NAD+ oxidoreductase | H+ + NADH + trans-2,3-Dehydroacyl-[acyl-carrier protein] → NAD + Acyl-[acyl-carrier protein] | cytosol | 1.3.1.9 | scaffold2_size492260_162 | -
(3R)-3-Hydroxypalmitoyl-[acyl-carrier protein] hydro-lyase | R-3-hydroxypalmitoyl-acyl-carrierprotein- ⇌ H2O + 2-Hexadecenoyl-[acyl-carrier protein] | cytosol | 4.2.1.59 | - | -
rxn07579 | H+ + NADH + (2E)-Octadecenoyl-[acp] → NAD + Stearoyl-[acyl-carrier protein] | cytosol | 1.3.1.9 | scaffold2_size492260_162 | -
3-oxoacyl-[acyl-carrier-protein] synthase (n-C12:1) | H+ + Malonyl-acyl-carrierprotein- + cis-dec-3-enoyl-[acyl-carrier protein] → CO2 + ACP + 3-oxo-cis-dodec-5-enoyl-[acyl-carrier protein] | cytosol | 2.3.1.179, 2.3.1.41 | scaffold2_size492260_158 | -
3-oxoacyl-[acyl-carrier-protein] reductase (n-C12:1) | H+ + NADPH + 3-oxo-cis-dodec-5-enoyl-[acyl-carrier protein] ⇌ NADP + (R)-3-hydroxy-cis-dodec-5-enoyl-[acyl-carrier protein] | cytosol | 1.1.1.100 | scaffold2_size492260_159 | -
3-hydroxyacyl-[acyl-carrier-protein] dehydratase (n-C12:1) | (R)-3-hydroxy-cis-dodec-5-enoyl-[acyl-carrier protein] → H2O + trans-3-cis-5-dodecenoyl-[acyl-carrier protein] | cytosol | 4.2.1.59 | - | -
enoyl-[acyl-carrier-protein] reductase (NADH) (n-C12:1) | H+ + NADH + trans-3-cis-5-dodecenoyl-[acyl-carrier protein] ⇌ NAD + cis-dodec-5-enoyl-[acyl-carrier protein] | cytosol | 1.3.1.9 | scaffold2_size492260_162 | -
3-oxoacyl-[acyl-carrier-protein] synthase (n-C14:1) | H+ + Malonyl-acyl-carrierprotein- + cis-dodec-5-enoyl-[acyl-carrier protein] → CO2 + ACP + 3-oxo-cis-myristol-7-eoyl-[acyl-carrier protein] | cytosol | 2.3.1.179, 2.3.1.41 | scaffold2_size492260_158 | -
3-oxoacyl-[acyl-carrier-protein] reductase (n-C14:1) | H+ + NADPH + 3-oxo-cis-myristol-7-eoyl-[acyl-carrier protein] ⇌ NADP + (R)-3-hydroxy-cis-myristol-7-eoyl-[acyl-carrier protein] | cytosol | 1.1.1.100 | scaffold2_size492260_159 | -
3-hydroxyacyl-[acyl-carrier-protein] dehydratase (n-C14:1) | (R)-3-hydroxy-cis-myristol-7-eoyl-[acyl-carrier protein] → H2O + trans-3-cis-7-myristoleoyl-[acyl-carrier protein] | cytosol | 4.2.1.59 | - | -
enoyl-[acyl-carrier-protein] reductase (NADH) (n-C14:1) | H+ + NADH + trans-3-cis-7-myristoleoyl-[acyl-carrier protein] ⇌ NAD + Tetradecenoyl-ACP | cytosol | 1.3.1.9 | scaffold2_size492260_162 | -
3-oxoacyl-[acyl-carrier-protein] synthase (n-C16:1) | H+ + Malonyl-acyl-carrierprotein- + Tetradecenoyl-ACP → CO2 + ACP + 3-oxo-cis-palm-9-eoyl-[acyl-carrier protein] | cytosol | 2.3.1.179, 2.3.1.41 | scaffold2_size492260_158 | -
3-oxoacyl-[acyl-carrier-protein] reductase (n-C16:1) | H+ + NADPH + 3-oxo-cis-palm-9-eoyl-[acyl-carrier protein] ⇌ NADP + (R)-3-hydroxy-cis-palm-9-eoyl-[acyl-carrier protein] | cytosol | 1.1.1.100 | scaffold2_size492260_159 | -
3-hydroxyacyl-[acyl-carrier-protein] dehydratase (n-C16:1) | (R)-3-hydroxy-cis-palm-9-eoyl-[acyl-carrier protein] → H2O + trans-3-cis-9-palmitoleoyl-[acyl-carrier protein] | cytosol | 4.2.1.59 | - | -
enoyl-[acyl-carrier-protein] reductase (NADH) (n-C16:1) | H+ + NADH + trans-3-cis-9-palmitoleoyl-[acyl-carrier protein] ⇌ NAD + Hexadecenoyl-ACP | cytosol | 1.3.1.9 | scaffold2_size492260_162 | -
3-oxoacyl-[acyl-carrier-protein] synthase (n-C18:1) | H+ + Malonyl-acyl-carrierprotein- + Hexadecenoyl-ACP → CO2 + ACP + 3-oxo-cis-vacc-11-enoyl-[acyl-carrier protein] | cytosol | 2.3.1.179, 2.3.1.41 | scaffold2_size492260_158 | -
3-oxoacyl-[acyl-carrier-protein] reductase (n-C18:1) | H+ + NADPH + 3-oxo-cis-vacc-11-enoyl-[acyl-carrier protein] ⇌ NADP + (R)-3-hydroxy-cis-vacc-11-enoyl-[acyl-carrier protein] | cytosol | 1.1.1.100 | scaffold2_size492260_159 | -
3-hydroxyacyl-[acyl-carrier-protein] dehydratase (n-C18:1) | (R)-3-hydroxy-cis-vacc-11-enoyl-[acyl-carrier protein] → H2O + trans-3-cis-11-vacceoyl-[acyl-carrier protein] | cytosol | 4.2.1.59 | - | -
enoyl-[acyl-carrier-protein] reductase (NADH) (n-C18:1) | H+ + NADH + trans-3-cis-11-vacceoyl-[acyl-carrier protein] ⇌ NAD + Octadecenoyl-ACP | cytosol | 1.3.1.9 | scaffold2_size492260_162 | -
beta-ketoacyl-ACP synthase (2) | H+ + Acetyl-CoA + Malonyl-acyl-carrierprotein- → CO2 + CoA + Acetoacetyl-ACP | cytosol | 2.3.1.180 | scaffold2_size492260_163 | -
b-ketoacyl synthetase (Iso-C14:0) | 12 H+ + 8 NADPH + 4 Malonyl-acyl-carrierprotein- + Iso-C6:0 ACP → 4 H2O + 4 CO2 + 8 NADP + 4 ACP + Iso-C14:0 ACP | cytosol | 2.3.1.179, 2.3.1.41 | scaffold2_size492260_158 | -
b-ketoacyl synthetase (Iso-C15:0) | 12 H+ + 8 NADPH + 4 Malonyl-acyl-carrierprotein- + Iso-C7:0 ACP → 4 H2O + 4 CO2 + 8 NADP + 4 ACP + iso-C15:0 ACP | cytosol | 2.3.1.179, 2.3.1.41 | scaffold2_size492260_158 | -
b-ketoacyl synthetase (C15:0) | 15 H+ + 10 NADPH + 5 Malonyl-acyl-carrierprotein- + Fatty Acid (n-C5:0 ACP) → 5 H2O + 5 CO2 + 10 NADP + 5 ACP + pentadecanoyl-ACP (n-C15:0ACP) | cytosol | 2.3.1.179, 2.3.1.41 | scaffold2_size492260_158 | -
b-ketoacyl synthetase (Iso-C16:0) | 15 H+ + 10 NADPH + 5 Malonyl-acyl-carrierprotein- + Iso-C6:0 ACP → 5 H2O + 5 CO2 + 10 NADP + 5 ACP + Iso-C16:0 ACP | cytosol | 2.3.1.179, 2.3.1.41 | scaffold2_size492260_158 | -
b-ketoacyl synthetase (C17:0) | 18 H+ + 12 NADPH + 6 Malonyl-acyl-carrierprotein- + Fatty Acid (n-C5:0 ACP) → 6 H2O + 6 CO2 + 12 NADP + 6 ACP + heptadecanoyl-ACP (n-C17:0ACP) | cytosol | 2.3.1.179, 2.3.1.41 | scaffold2_size492260_158 | -